Metabolic pathways - Hydrogenovibrio crunogenus (part 4 of 5)
KEGG pathway tcx01100
Organism: Hydrogenovibrio crunogenus (Prokaryotes > Bacteria > other Gammaproteobacteria > Hydrogenovibrio)
The steps and any description are KEGG's general ones. This genome's genes are matched to them by orthology.
Only part of this genome's gene assignments is listed here.

Assimilatory nitrate reduction, nitrate => ammonia (module M00531, partly present)
(1) Nitrate <=> Nitrite. Nitrite + Acceptor + H2O <=> Nitrate + Reduced acceptor (R00798, EC 1.7.99.-). Catalysed by assimilatory nitrate reductase catalytic subunit: Tcr_1159.
(2) Nitrite <=> Ammonia. Ammonia + 3 NAD+ + 2 H2O <=> Nitrite + 3 NADH + 3 H+ (R00787, EC 1.7.1.15, 1.7.1.4). Catalysed by nitrite reductase (NADH) large subunit: Tcr_1157; nitrite reductase (NADH) small subunit: Tcr_1158; nitrite reductase [NAD(P)H] large subunit: Tcr_1156. Alternatively: Ammonia + 3 NADP+ + 2 H2O <=> Nitrite + 3 NADPH + 3 H+ (R00789, EC 1.7.1.4). Catalysed by nitrite reductase [NAD(P)H] large subunit: Tcr_1156.

Cysteine biosynthesis, methionine => cysteine (module M00609, partly present)
(1) L-Methionine <=> S-Adenosyl-L-methionine. Orthophosphate + Diphosphate + S-Adenosyl-L-methionine <=> ATP + L-Methionine + H2O (R00177, EC 2.5.1.6). Catalysed by S-adenosylmethionine synthetase: Tcr_1821.
(2) S-Adenosyl-L-methionine <=> S-Adenosyl-L-homocysteine. Reaction R10404.
(3) S-Adenosyl-L-homocysteine <=> S-Ribosyl-L-homocysteine. S-Adenosyl-L-homocysteine + H2O <=> S-Ribosyl-L-homocysteine + Adenine (R00194, EC 3.2.2.9). Catalysed by adenosylhomocysteine nucleosidase: Tcr_2130.
(4) S-Ribosyl-L-homocysteine <=> L-Homocysteine. S-Ribosyl-L-homocysteine <=> (S)-4,5-Dihydroxypentane-2,3-dione + L-Homocysteine (R01291, EC 4.4.1.21). Catalysed by S-ribosylhomocysteine lyase: Tcr_2129.
(5) L-Homocysteine <=> L-Cystathionine. Reaction R10305.
(6) L-Cystathionine <=> L-Cysteine. Reaction R01001.

Thiamine salvage pathway, HMP/HET => TMP (module M00899, partly present)
(1) 5-(2-Hydroxyethyl)-4-methylthiazole <=> 4-Methyl-5-(2-phosphooxyethyl)thiazole. Reaction R04448.
(2) New starting compound: 4-Amino-5-hydroxymethyl-2-methylpyrimidine <=> 4-Amino-2-methyl-5-(phosphooxymethyl)pyrimidine. ATP + 4-Amino-5-hydroxymethyl-2-methylpyrimidine <=> ADP + 4-Amino-2-methyl-5-(phosphooxymethyl)pyrimidine (R03471, EC 2.7.1.49). Catalysed by hydroxymethylpyrimidine/phosphomethylpyrimidine kinase: Tcr_0143.
(3) 4-Amino-2-methyl-5-(phosphooxymethyl)pyrimidine <=> 4-Amino-5-hydroxymethyl-2-methylpyrimidine diphosphate. Reaction R04509 (Tcr_0143), as in step 7 of module M00895.
(4) 4-Amino-5-hydroxymethyl-2-methylpyrimidine diphosphate + 4-Methyl-5-(2-phosphooxyethyl)thiazole <=> Thiamin monophosphate. 4-Amino-5-hydroxymethyl-2-methylpyrimidine diphosphate + 4-Methyl-5-(2-phosphooxyethyl)thiazole <=> Diphosphate + Thiamin monophosphate (R03223, EC 2.5.1.3). Catalysed by thiamine-phosphate pyrophosphorylase: Tcr_0144.

Polyamine biosynthesis, arginine => agmatine => putrescine => spermidine (module M00133, partly present)
(1) L-Arginine <=> Agmatine. Reaction R00566.
(2) Agmatine <=> Putrescine. Reaction R01157.
(3) New starting compound: S-Adenosyl-L-methionine <=> S-Adenosylmethioninamine. S-Adenosyl-L-methionine + H+ <=> S-Adenosylmethioninamine + CO2 (R00178, EC 4.1.1.50). Catalysed by S-adenosylmethionine decarboxylase: Tcr_0272.
(4) S-Adenosylmethioninamine + Putrescine <=> Spermidine. S-Adenosylmethioninamine + Putrescine <=> 5'-Methylthioadenosine + Spermidine (R01920, EC 2.5.1.16). Catalysed by spermidine synthase: Tcr_0273, Tcr_1760.

Glycogen degradation, glycogen => glucose-6P (module M00855, partly present)
(1) Starch <=> D-Glucose 1-phosphate. Starch + Orthophosphate <=> Amylose + D-Glucose 1-phosphate (R02111, EC 2.4.1.1). Catalysed by glycogen phosphorylase: Tcr_0513; 4-alpha-glucanotransferase: Tcr_0510.
(2) D-Glucose 1-phosphate <=> D-Glucose 6-phosphate (R08639, EC 5.4.2.2). Catalysed by phosphoglucomutase: Tcr_2017; phosphomannomutase / phosphoglucomutase: Tcr_1677, Tcr_1905.

Guanine ribonucleotide degradation, GMP => Urate (module M00959, partly present)
(1) GMP <=> Guanosine. GMP + H2O <=> Guanosine + Orthophosphate (R01227, EC 3.1.3.5, 3.1.3.-). Catalysed by 5'/3'-nucleotidase: Tcr_1257; GMP/IMP 5'-nucleotidase: Tcr_1757.
(2) Guanosine <=> Guanine. Guanosine + Orthophosphate <=> Guanine + alpha-D-Ribose 1-phosphate (R02147, EC 2.4.2.1). Catalysed by purine-nucleoside/S-methyl-5'-thioadenosine phosphorylase / adenosine deaminase: Tcr_1369; purine/pyrimidine-nucleoside phosphorylase: Tcr_1534.
(3) Guanine <=> Xanthine. Reaction R01676.
(4) Xanthine <=> Urate. Reaction R02103 or R02107.

GDP-DDmanHep biosynthesis, sedoheptulose-7P => GDP-DDmanHep (module M01028, partly present)
(1) Sedoheptulose 7-phosphate <=> D-glycero-alpha-D-manno-Heptose 7-phosphate (R09769, EC 5.3.1.28). Catalysed by D-sedoheptulose 7-phosphate isomerase: Tcr_0506.
(2) D-glycero-alpha-D-manno-Heptose 7-phosphate <=> D-glycero-alpha-D-manno-Heptose 1,7-bisphosphate. Reaction R09770.
(3) D-glycero-alpha-D-manno-Heptose 1,7-bisphosphate <=> D-glycero-alpha-D-manno-Heptose 1-phosphate. D-glycero-alpha-D-manno-Heptose 1,7-bisphosphate + H2O <=> D-glycero-alpha-D-manno-Heptose 1-phosphate + Orthophosphate (R09771, EC 3.1.3.83). Catalysed by D-glycero-D-manno-heptose 1,7-bisphosphate phosphatase: Tcr_0356.
(4) D-glycero-alpha-D-manno-Heptose 1-phosphate <=> GDP-D-glycero-alpha-D-manno-heptose. Reaction R09772.

CMP-Leg5Ac7Ac biosynthesis, UDP-BacNAc4NAc => CMP-Leg5Ac7Ac (module M01011, partly present)
(1) UDP-N,N'-diacetylbacillosamine <=> 2,4-Diacetamido-2,4,6-trideoxy-D-mannopyranose. Reaction R10187.
(2) 2,4-Diacetamido-2,4,6-trideoxy-D-mannopyranose <=> N,N'-Diacetyllegionaminate. 2,4-Diacetamido-2,4,6-trideoxy-D-mannopyranose + Phosphoenolpyruvate + H2O <=> N,N'-Diacetyllegionaminate + Orthophosphate (R10304, EC 2.5.1.101). Catalysed by N,N'-diacetyllegionaminate synthase: Tcr_1458.
(3) N,N'-Diacetyllegionaminate <=> CMP-N,N'-diacetyllegionaminate. CTP + N,N'-Diacetyllegionaminate <=> CMP-N,N'-diacetyllegionaminate + Diphosphate (R10182, EC 2.7.7.82). Catalysed by CMP-N,N'-diacetyllegionaminic acid synthase: Tcr_1455.

dTDP-6-deoxy-L-Tal biosynthesis, Glc-1P => dTDP-6-deoxy-L-Tal (module M01022, partly present)
(1) D-Glucose 1-phosphate <=> dTDP-glucose. Reaction R02328.
(2) dTDP-glucose <=> dTDP-4-oxo-6-deoxy-D-glucose. dTDP-glucose <=> dTDP-4-oxo-6-deoxy-D-glucose + H2O (R06513, EC 4.2.1.46). Catalysed by dTDP-glucose 4,6-dehydratase: Tcr_1462.
(3) dTDP-4-oxo-6-deoxy-D-glucose <=> dTDP-4-dehydro-beta-L-rhamnose (R06514, EC 5.1.3.13). Catalysed by dTDP-4-dehydrorhamnose 3,5-epimerase: Tcr_1686.
(4) dTDP-4-dehydro-beta-L-rhamnose <=> dTDP-6-deoxy-beta-L-talose. Reaction R10190 or R02776.

Further reactions
* 2-Oxoglutarate <=> L-Glutamate. L-Glutamate + NADP+ + H2O <=> 2-Oxoglutarate + Ammonia + NADPH + H+ (R00248, EC 1.4.1.13, 1.4.1.4). Catalysed by glutamate dehydrogenase (NADP+): Tcr_1836; glutamate synthase (NADPH) large chain: Tcr_1957; glutamate synthase (NADPH) small chain: Tcr_1958.
* 5'-Methylthioadenosine <=> 5-Methylthio-D-ribose. 5'-Methylthioadenosine + H2O <=> Adenine + 5-Methylthio-D-ribose (R01401, EC 3.2.2.9). Catalysed by adenosylhomocysteine nucleosidase: Tcr_2130.
* 5'-Methylthioadenosine <=> S-Methyl-5-thio-D-ribose 1-phosphate. 5'-Methylthioadenosine + Orthophosphate <=> Adenine + S-Methyl-5-thio-D-ribose 1-phosphate (R01402, EC 2.4.2.28). Catalysed by purine-nucleoside/S-methyl-5'-thioadenosine phosphorylase / adenosine deaminase: Tcr_1369.
* 5-Oxopentanoate <=> Glutarate. 5-Oxopentanoate + NAD+ + H2O <=> Glutarate + NADH + H+ (R02401, EC 1.2.1.20). Catalysed by succinate-semialdehyde dehydrogenase / glutarate-semialdehyde dehydrogenase: Tcr_0222, Tcr_1887.
* D-Glycerate <=> 2-Phospho-D-glycerate. D-Glycerate + ATP <=> 2-Phospho-D-glycerate + ADP (R08572, EC 2.7.1.165). Catalysed by glycerate 2-kinase: Tcr_0775.
* alpha-D-Glucose 6-phosphate <=> beta-D-Glucose 6-phosphate (R02739, EC 5.1.3.15, 5.3.1.9). Catalysed by glucose-6-phosphate 1-epimerase: Tcr_2135; glucose-6-phosphate isomerase: Tcr_0608.
* D-Ribulose 1,5-bisphosphate <=> 2-Phosphoglycolate + 3-Phospho-D-glycerate. D-Ribulose 1,5-bisphosphate + Oxygen <=> 3-Phospho-D-glycerate + 2-Phosphoglycolate (R03140, EC 4.1.1.39). Catalysed by ribulose-bisphosphate carboxylase large chain: Tcr_0424, Tcr_0427, Tcr_0838; ribulose-bisphosphate carboxylase small chain: Tcr_0428, Tcr_0839.
* 2-Phosphoglycolate <=> Glycolate. 2-Phosphoglycolate + H2O <=> Glycolate + Orthophosphate (R01334, EC 3.1.3.18). Catalysed by phosphoglycolate phosphatase: Tcr_0265, Tcr_0705.
* Glycine <=> Ammonia. Glycine + Tetrahydrofolate + NAD+ <=> 5,10-Methylenetetrahydrofolate + Ammonia + CO2 + NADH + H+ (R01221, EC 1.4.1.27). Catalysed by dihydrolipoyl dehydrogenase: Tcr_1003, Tcr_1491; glycine cleavage system H protein: Tcr_1850.
* Uridine <=> alpha-D-Ribose 1-phosphate. Uridine + Orthophosphate <=> Uracil + alpha-D-Ribose 1-phosphate (R01876, EC 2.4.2.2). Catalysed by purine/pyrimidine-nucleoside phosphorylase: Tcr_1534.
* 1,4-Dihydroxy-2-naphthoate + all-trans-Polyprenyl diphosphate <=> Demethylmenaquinol. all-trans-Polyprenyl diphosphate + 1,4-Dihydroxy-2-naphthoate <=> Demethylmenaquinol + Diphosphate + CO2 (R10757, EC 2.5.1.74). Catalysed by 1,4-dihydroxy-2-naphthoate polyprenyltransferase: Tcr_1307.
* Demethylmenaquinol <=> Menaquinol. Demethylmenaquinol + S-Adenosyl-L-methionine <=> Menaquinol + S-Adenosyl-L-homocysteine (R09736, EC 2.1.1.163). Catalysed by demethylmenaquinone methyltransferase / 2-methoxy-6-polyprenyl-1,4-benzoquinol methylase: Tcr_0402.
* Cob(II)yrinate a,c diamide <=> Adenosyl cobyrinate a,c diamide. 2 ATP + 2 Cob(II)yrinate a,c diamide + [Reduced NADPH---hemoprotein reductase] <=> 2 Triphosphate + 2 Adenosyl cobyrinate a,c diamide + [Oxidized NADPH---hemoprotein reductase] (R12184, EC 2.5.1.17). Catalysed by cob(I)alamin adenosyltransferase: Tcr_1380.
* Coproporphyrin III <=> Fe-coproporphyrin III. Fe-coproporphyrin III + 2 H+ <=> Coproporphyrin III + Fe2+ (R11329, EC 4.99.1.9). Catalysed by protoporphyrin/coproporphyrin ferrochelatase: Tcr_1864.
* L-Leucine <=> 4-Methyl-2-oxopentanoate. L-Leucine + 2-Oxoglutarate <=> 4-Methyl-2-oxopentanoate + L-Glutamate (R01090, EC 2.6.1.42). Catalysed by branched-chain amino acid aminotransferase: Tcr_0534.
* Oxaloacetate <=> L-Aspartate. L-Aspartate + 2-Oxoglutarate <=> Oxaloacetate + L-Glutamate (R00355, EC 2.6.1.1). Catalysed by aspartate aminotransferase: Tcr_1755.
* Anthraniloyl-CoA <=> 2-Methylquinolin-4-ol. Anthraniloyl-CoA + 2 Malonyl-CoA <=> 2-Methylquinolin-4-ol + 3 CO2 + 3 CoA (R12049, EC 2.3.1.-). Catalysed by acyl carrier protein: Tcr_0713.
* Indoleglycerol phosphate <=> Indole. Indoleglycerol phosphate <=> Indole + D-Glyceraldehyde 3-phosphate (R02340, EC 4.2.1.20). Catalysed by tryptophan synthase alpha chain: Tcr_0804; tryptophan synthase beta chain: Tcr_0803, Tcr_1989.
* Acetate <=> Acetyl-CoA. ATP + Acetate + CoA <=> AMP + Diphosphate + Acetyl-CoA (R00235, EC 6.2.1.1). Catalysed by acetyl-CoA synthetase: Tcr_1116.
* 5,10-Methylenetetrahydrofolate <=> 5-Methyltetrahydrofolate. 5-Methyltetrahydrofolate + NAD+ <=> 5,10-Methylenetetrahydrofolate + NADH + H+ (R07168, EC 1.5.1.54). Catalysed by methylenetetrahydrofolate reductase (NADH): Tcr_1822.
* Thiamin monophosphate <=> Thiamine. Thiamin monophosphate + H2O <=> Thiamine + Orthophosphate (R02135, EC 3.1.3.100). Catalysed by ribosome biogenesis GTPase / thiamine phosphate phosphatase: Tcr_0036, Tcr_0630.
* L-Threonine <=> 2-Oxobutanoate. L-Threonine <=> 2-Oxobutanoate + Ammonia (R00996, EC 4.3.1.19). Catalysed by threonine dehydratase: Tcr_1563.
* 7,8-Dihydroneopterin 3'-triphosphate <=> 6-Pyruvoyltetrahydropterin. 7,8-Dihydroneopterin 3'-triphosphate <=> 6-Pyruvoyltetrahydropterin + Triphosphate (R04286, EC 4.2.3.12). Catalysed by 6-pyruvoyltetrahydropterin/6-carboxytetrahydropterin synthase: Tcr_1389.
* L-Serine <=> O-Acetyl-L-serine. L-Serine + Acetyl-CoA <=> O-Acetyl-L-serine + CoA (R00586, EC 2.3.1.30). Catalysed by serine O-acetyltransferase: Tcr_0616.
* Ammonia <=> L-Glutamine. ATP + L-Glutamate + Ammonia <=> ADP + Orthophosphate + L-Glutamine (R00253, EC 6.3.1.2). Catalysed by glutamine synthetase: Tcr_0536, Tcr_1347, Tcr_1798.
* 4'-Dephosphorylated 1-PEtN-KDO-lipid A <=> H. pylori KDO-lipid A. 4'-Dephosphorylated 1-PEtN-KDO-lipid A + H2O <=> H. pylori KDO-lipid A + (R)-3-(Tetradecanoyloxy)hexadecanoic acid (R12204, EC 3.1.1.-). Catalysed by lipid A 3-O-deacylase: Tcr_0175.
* 8-Amino-7-(carboxyamino)nonanoate <=> Dethiobiotin. 8-Amino-7-(carboxyamino)nonanoate + ATP <=> Dethiobiotin + ADP + Orthophosphate (R12934, EC 6.3.3.3). Catalysed by dethiobiotin synthetase: Tcr_0261.
* 1D-myo-Inositol 3-phosphate <=> myo-Inositol. 1D-myo-Inositol 3-phosphate + H2O <=> myo-Inositol + Orthophosphate (R01187, EC 3.1.3.25). Catalysed by myo-inositol-1(or 4)-monophosphatase: Tcr_0614, Tcr_0995.
* Sulfite <=> Hydrogen sulfide. Hydrogen sulfide + 3 NADP+ + 3 H2O <=> Sulfite + 3 NADPH + 3 H+ (R00858, EC 1.8.1.2). Catalysed by sulfite reductase (NADPH) flavoprotein alpha-component: Tcr_1893.
* Dihydrolipoylprotein <=> Lipoylprotein. Dihydrolipoylprotein + NAD+ <=> Lipoylprotein + NADH + H+ (R03815, EC 1.8.1.4). Catalysed by dihydrolipoyl dehydrogenase: Tcr_1003, Tcr_1491.
* UDP-alpha-D-galactose <=> UDP-glucose. UDP-glucose <=> UDP-alpha-D-galactose (R00291, EC 5.1.3.2). Catalysed by UDP-glucose 4-epimerase: Tcr_1687.
* 1-Acyl-sn-glycerol 3-phosphate <=> Phosphatidate. Phosphatidate + CoA <=> 1-Acyl-sn-glycerol 3-phosphate + Acyl-CoA (R02241, EC 2.3.1.51). Catalysed by 1-acyl-sn-glycerol-3-phosphate acyltransferase: Tcr_0357.
* (S)-1-Pyrroline-5-carboxylate <=> L-Proline. L-Proline + NAD+ <=> (S)-1-Pyrroline-5-carboxylate + NADH + H+ (R01248, EC 1.5.1.2). Catalysed by pyrroline-5-carboxylate reductase: Tcr_1837.
* Prephenate <=> Phenylpyruvate. Prephenate <=> Phenylpyruvate + H2O + CO2 (R01373, EC 4.2.1.51). Catalysed by chorismate mutase / prephenate dehydratase: Tcr_1193.
* Phenylpyruvate <=> L-Phenylalanine. L-Phenylalanine + 2-Oxoglutarate <=> Phenylpyruvate + L-Glutamate (R00694, EC 2.6.1.1, 2.6.1.9). Catalysed by aspartate aminotransferase: Tcr_1755; histidinol-phosphate aminotransferase: Tcr_0591, Tcr_1194.
* Succinate semialdehyde <=> Succinate. Succinate semialdehyde + NAD+ + H2O <=> Succinate + NADH + H+ (R00713, EC 1.2.1.16). Catalysed by succinate-semialdehyde dehydrogenase / glutarate-semialdehyde dehydrogenase: Tcr_0222, Tcr_1887.
* Succinate semialdehyde <=> Succinate. Succinate semialdehyde + NADP+ + H2O <=> Succinate + NADPH + H+ (R00714, EC 1.2.1.16, 1.2.1.79). Catalysed by succinate-semialdehyde dehydrogenase / glutarate-semialdehyde dehydrogenase: Tcr_0222, Tcr_1887.
* alpha-D-Glucose 6-phosphate <=> D-Glucose 1-phosphate. D-Glucose 1-phosphate <=> alpha-D-Glucose 6-phosphate (R00959, EC 5.4.2.2). Catalysed by phosphoglucomutase: Tcr_2017; phosphomannomutase / phosphoglucomutase: Tcr_1677, Tcr_1905.
* L-Arogenate <=> L-Phenylalanine. L-Arogenate <=> L-Phenylalanine + H2O + CO2 (R00691, EC 4.2.1.51). Catalysed by chorismate mutase / prephenate dehydratase: Tcr_1193.
* L-Ornithine <=> Putrescine. L-Ornithine <=> Putrescine + CO2 (R00670, EC 4.1.1.17). Catalysed by ornithine decarboxylase: Tcr_0274.
* Thiosulfate <=> Tetrathionate. 2 Thiosulfate + 2 Ferricytochrome c <=> Tetrathionate + 2 Ferrocytochrome c (R00029, EC 1.8.2.2). Catalysed by thiosulfate dehydrogenase: Tcr_2105.
* UDP-N-acetyl-alpha-D-glucosamine <=> UDP-N-acetyl-D-mannosamine (R00420, EC 5.1.3.14). Catalysed by UDP-N-acetylglucosamine 2-epimerase (non-hydrolysing): Tcr_1457.
* Ubiquinone + NADH + H+ => Ubiquinol + NAD+. Ubiquinone + NADH + H+ + 4 H+ <=> Ubiquinol + NAD+ + 4 H+ (R11945, EC 7.1.1.2). Catalysed by NADH-quinone oxidoreductase subunit A: Tcr_0817; NADH-quinone oxidoreductase subunit B: Tcr_0818; NADH-quinone oxidoreductase subunit C: Tcr_0819; NADH-quinone oxidoreductase subunit D: Tcr_0820; NADH-quinone oxidoreductase subunit E: Tcr_0821; NADH-quinone oxidoreductase subunit F: Tcr_0822; NADH-quinone oxidoreductase subunit G: Tcr_0823; NADH-quinone oxidoreductase subunit H: Tcr_0824; NADH-quinone oxidoreductase subunit I: Tcr_0825; NADH-quinone oxidoreductase subunit J: Tcr_0826; NADH-quinone oxidoreductase subunit K: Tcr_0827; NADH-quinone oxidoreductase subunit L: Tcr_0828; NADH-quinone oxidoreductase subunit M: Tcr_0829; NADH-quinone oxidoreductase subunit N: Tcr_0830.
* D-Ribose 5-phosphate <=> 5-Phospho-alpha-D-ribose 1-diphosphate. ATP + D-Ribose 5-phosphate <=> AMP + 5-Phospho-alpha-D-ribose 1-diphosphate (R01049, EC 2.7.6.1). Catalysed by ribose-phosphate pyrophosphokinase: Tcr_0392.
* Thiosulfate <=> Sulfate. Thiosulfate + 5 H2O + 8 Ferricytochrome c <=> 2 Sulfate + 8 Ferrocytochrome c + 10 H+ (R10151). Catalysed by L-cysteine S-thiosulfotransferase: Tcr_0601; L-cysteine S-thiosulfotransferase: Tcr_0604; S-sulfosulfanyl-L-cysteine sulfohydrolase: Tcr_1549; sulfane dehydrogenase subunit SoxC: Tcr_0156; sulfur-oxidizing protein SoxY: Tcr_0603; sulfur-oxidizing protein SoxZ: Tcr_0602; S-disulfanyl-L-cysteine oxidoreductase SoxD: Tcr_0157.
* 2-Oxoadipate <=> Glutaryl-CoA. 2-Oxoadipate + CoA + NAD+ <=> Glutaryl-CoA + CO2 + NADH + H+ (R01933, EC 1.2.1.-). Catalysed by dihydrolipoyl dehydrogenase: Tcr_1003, Tcr_1491.
* Malonyl-[acyl-carrier protein] + Hexadecanoyl-[acp] <=> 3-Oxostearoyl-[acp]. Hexadecanoyl-[acp] + Malonyl-[acyl-carrier protein] <=> 3-Oxostearoyl-[acp] + Acyl-carrier protein + CO2 (R07762, EC 2.3.1.179, 2.3.1.41). Catalysed by 3-oxoacyl-[acyl-carrier-protein] synthase I: Tcr_1945; 3-oxoacyl-[acyl-carrier-protein] synthase II: Tcr_0714.
* 3-Oxostearoyl-[acp] <=> (3R)-3-Hydroxyoctadecanoyl-[acyl-carrier protein]. 3-Oxostearoyl-[acp] + NADPH + H+ <=> (3R)-3-Hydroxyoctadecanoyl-[acyl-carrier protein] + NADP+ (R07763, EC 1.1.1.100). Catalysed by 3-oxoacyl-[acyl-carrier protein] reductase: Tcr_0712.
* (3R)-3-Hydroxyoctadecanoyl-[acyl-carrier protein] <=> (2E)-Octadecenoyl-[acp]. (3R)-3-Hydroxyoctadecanoyl-[acyl-carrier protein] <=> (2E)-Octadecenoyl-[acp] + H2O (R07764, EC 2.3.1.-, 4.2.1.-). Catalysed by 3-hydroxyacyl-[acyl-carrier-protein] dehydratase: Tcr_1275.
* (2E)-Octadecenoyl-[acp] <=> Octadecanoyl-[acyl-carrier protein]. (2E)-Octadecenoyl-[acp] + NADH + H+ <=> Octadecanoyl-[acyl-carrier protein] + NAD+ (R07765, EC 1.3.1.9). Catalysed by enoyl-[acyl-carrier protein] reductase I: Tcr_1181.
* CoA <=> Acyl-carrier protein. CoA + Apo-[acyl-carrier protein] <=> Adenosine 3',5'-bisphosphate + Acyl-carrier protein (R01625, EC 2.7.8.7). Catalysed by holo-[acyl-carrier protein] synthase: Tcr_0738.
* L-Glutamate <=> L-Glutamine. L-Glutamine + H2O <=> L-Glutamate + Ammonia (R00256, EC 6.3.5.5). Catalysed by carbamoyl-phosphate synthase large subunit: Tcr_0879; carbamoyl-phosphate synthase small subunit: Tcr_0878.
* 2-Oxoglutarate <=> L-Glutamate. 2 L-Glutamate + NADP+ <=> L-Glutamine + 2-Oxoglutarate + NADPH + H+ (R00114, EC 1.4.1.13). Catalysed by glutamate synthase (NADPH) large chain: Tcr_1957; glutamate synthase (NADPH) small chain: Tcr_1958.
* (4R)-4-Hydroxy-2-oxoglutarate <=> L-erythro-4-Hydroxyglutamate. L-erythro-4-Hydroxyglutamate + 2-Oxoglutarate <=> (4R)-4-Hydroxy-2-oxoglutarate + L-Glutamate (R05052, EC 2.6.1.1). Catalysed by aspartate aminotransferase: Tcr_1755.
* (4R)-4-Hydroxy-2-oxoglutarate <=> L-erythro-4-Hydroxyglutamate. D-Aspartate + (4R)-4-Hydroxy-2-oxoglutarate <=> Oxaloacetate + L-erythro-4-Hydroxyglutamate (R05053, EC 2.6.1.21). Catalysed by D-alanine transaminase: Tcr_1636.
* Acetate <=> Acetyl adenylate. ATP + Acetate <=> Diphosphate + Acetyl adenylate (R00316, EC 6.2.1.1). Catalysed by acetyl-CoA synthetase: Tcr_1116.
* Acetyl adenylate <=> Acetyl-CoA. Acetyl adenylate + CoA <=> AMP + Acetyl-CoA (R00236, EC 6.2.1.1). Catalysed by acetyl-CoA synthetase: Tcr_1116.
* Methylphosphonate <=> alpha-D-Ribose 1-methylphosphonate 5-triphosphate. ATP + Methylphosphonate <=> alpha-D-Ribose 1-methylphosphonate 5-triphosphate + Adenine (R10185, EC 2.7.8.37). Catalysed by alpha-D-ribose 1-methylphosphonate 5-triphosphate synthase subunit PhnL: Tcr_2087; alpha-D-ribose 1-methylphosphonate 5-triphosphate synthase subunit PhnI: Tcr_2084; alpha-D-ribose 1-methylphosphonate 5-triphosphate synthase subunit PhnH: Tcr_2083; alpha-D-ribose 1-methylphosphonate 5-triphosphate synthase subunit PhnG: Tcr_2082.
* alpha-D-Ribose 1-methylphosphonate 5-triphosphate <=> alpha-D-Ribose 1-methylphosphonate 5-phosphate. alpha-D-Ribose 1-methylphosphonate 5-triphosphate + H2O <=> alpha-D-Ribose 1-methylphosphonate 5-phosphate + Diphosphate (R10186, EC 3.6.1.63). Catalysed by alpha-D-ribose 1-methylphosphonate 5-triphosphate diphosphatase: Tcr_2088.
* alpha-D-Ribose 1-methylphosphonate 5-phosphate <=> alpha-D-Ribose 1,2-cyclic phosphate 5-phosphate. alpha-D-Ribose 1-methylphosphonate 5-phosphate + S-Adenosyl-L-methionine + Reduced acceptor <=> alpha-D-Ribose 1,2-cyclic phosphate 5-phosphate + Methane + L-Methionine + 5'-Deoxyadenosine + Acceptor (R10204, EC 4.7.1.1). Catalysed by alpha-D-ribose 1-methylphosphonate 5-phosphate C-P lyase: Tcr_2085.
* alpha-D-Ribose 1,2-cyclic phosphate 5-phosphate <=> D-Ribose 1,5-bisphosphate. alpha-D-Ribose 1,2-cyclic phosphate 5-phosphate + H2O <=> D-Ribose 1,5-bisphosphate (R10205, EC 3.1.4.55). Catalysed by phosphoribosyl 1,2-cyclic phosphate phosphodiesterase: Tcr_2090.
* D-Ribose 1,5-bisphosphate <=> 5-Phospho-alpha-D-ribose 1-diphosphate. D-Ribose 1,5-bisphosphate + ATP <=> 5-Phospho-alpha-D-ribose 1-diphosphate + ADP (R06836, EC 2.7.4.23). Catalysed by ribose 1,5-bisphosphokinase: Tcr_2089.
* Pyruvate <=> (R)-Lactate. (R)-Lactate + NAD+ <=> Pyruvate + NADH + H+ (R00704, EC 1.1.1.28). Catalysed by D-lactate dehydrogenase: Tcr_1607.
* Pyruvate <=> L-Cysteine. L-Cysteine + H2O <=> Hydrogen sulfide + Pyruvate + Ammonia (R00782, EC 4.4.1.13). Catalysed by cysteine-S-conjugate beta-lyase: Tcr_1542.
* L-Cystine <=> Thiocysteine. L-Cystine + H2O <=> Pyruvate + Ammonia + Thiocysteine (R02408, EC 4.4.1.13). Catalysed by cysteine-S-conjugate beta-lyase: Tcr_1542.
* L-Cysteate <=> 3-Sulfopyruvate. L-Cysteate + 2-Oxoglutarate <=> 3-Sulfopyruvate + L-Glutamate (R02433, EC 2.6.1.1). Catalysed by aspartate aminotransferase: Tcr_1755.
* Pyruvate <=> D-Alanine. D-Alanine + 2-Oxoglutarate <=> Pyruvate + D-Glutamate (R01148, EC 2.6.1.21). Catalysed by D-alanine transaminase: Tcr_1636.
* D-Alanine <=> D-Alanyl-D-alanine. ATP + 2 D-Alanine <=> ADP + Orthophosphate + D-Alanyl-D-alanine (R01150, EC 6.3.2.4). Catalysed by D-alanine-D-alanine ligase: Tcr_0585.
* Pyruvate <=> D-Alanine. D-Amino acid + Pyruvate <=> 2-Oxo acid + D-Alanine (R01344, EC 2.6.1.21). Catalysed by D-alanine transaminase: Tcr_1636.
* Pyruvate <=> Mercaptopyruvate. Mercaptopyruvate + Thioredoxin <=> Hydrogen sulfide + Pyruvate + Thioredoxin disulfide (R03105, EC 2.8.1.2). Catalysed by thiosulfate/3-mercaptopyruvate sulfurtransferase: Tcr_0965, Tcr_2047.
* 3-Sulfinylpyruvate <=> 3-Sulfino-L-alanine. 3-Sulfino-L-alanine + 2-Oxoglutarate <=> 3-Sulfinylpyruvate + L-Glutamate (R02619, EC 2.6.1.1). Catalysed by aspartate aminotransferase: Tcr_1755.
* Mercaptopyruvate <=> L-Cysteine. L-Cysteine + 2-Oxoglutarate <=> Mercaptopyruvate + Glutamate (R00896, EC 2.6.1.1). Catalysed by aspartate aminotransferase: Tcr_1755.
* Phosphoenolpyruvate <=> Pyruvate. Nucleoside triphosphate + Pyruvate <=> NDP + Phosphoenolpyruvate (R02320, EC 2.7.1.40). Catalysed by pyruvate kinase: Tcr_0247.
* Oxaloacetate <=> L-Aspartate. L-Aspartate + H2O + Oxygen <=> Oxaloacetate + Ammonia + Hydrogen peroxide (R00357, EC 1.4.3.16). Catalysed by L-aspartate oxidase: Tcr_0729.
* 2-Oxoglutarate <=> Succinyl-CoA. 2-Oxoglutarate + CoA + NAD+ <=> Succinyl-CoA + CO2 + NADH + H+ (R08549, EC 1.2.1.105). Catalysed by dihydrolipoyl dehydrogenase: Tcr_1003, Tcr_1491.
* (9Z,12Z,15Z)-Octadecatrienoic acid <=> Phosphatidylcholine. Phosphatidylcholine + H2O <=> 1-Acyl-sn-glycero-3-phosphocholine + (9Z,12Z,15Z)-Octadecatrienoic acid (R07859, EC 3.1.1.4). Catalysed by phospholipase A1/A2: Tcr_0489.
* (9Z,12Z,15Z)-Octadecatrienoic acid <=> Phosphatidylcholine. Phosphatidylcholine + H2O <=> 2-Acyl-sn-glycero-3-phosphocholine + (9Z,12Z,15Z)-Octadecatrienoic acid (R07860, EC 3.1.1.32). Catalysed by phospholipase A1/A2: Tcr_0489.
* D-Phenylalanine <=> Phenylpyruvate. D-Phenylalanine + 2-Oxoglutarate <=> Phenylpyruvate + D-Glutamate (R01582, EC 2.6.1.21). Catalysed by D-alanine transaminase: Tcr_1636.
* Itaconate <=> Itaconyl-CoA. ATP + Itaconate + CoA <=> ADP + Orthophosphate + Itaconyl-CoA (R02404, EC 6.2.1.5). Catalysed by succinyl-CoA synthetase alpha subunit: Tcr_1373; succinyl-CoA synthetase beta subunit: Tcr_1374.
* D-Fructose 6-phosphate <=> D-Fructose 1,6-bisphosphate. Diphosphate + D-Fructose 6-phosphate <=> Orthophosphate + D-Fructose 1,6-bisphosphate (R00764, EC 2.7.1.90). Catalysed by ATP-dependent phosphofructokinase / diphosphate-dependent phosphofructokinase: Tcr_1583.
* D-Ribulose 5-phosphate <=> D-Ribulose. ATP + D-Ribulose <=> ADP + D-Ribulose 5-phosphate (R01526, EC 2.7.1.47). Catalysed by D-ribulokinase: Tcr_1241.
* GTP <=> Guanosine 3'-diphosphate 5'-triphosphate. ATP + GTP <=> AMP + Guanosine 3'-diphosphate 5'-triphosphate (R00429, EC 2.7.6.5). Catalysed by GTP pyrophosphokinase: Tcr_1212; GTP diphosphokinase / guanosine-3',5'-bis(diphosphate) 3'-diphosphatase: Tcr_2144.
* Guanosine 3'-diphosphate 5'-triphosphate <=> Guanosine 3',5'-bis(diphosphate). Guanosine 3'-diphosphate 5'-triphosphate + H2O <=> Guanosine 3',5'-bis(diphosphate) + Orthophosphate (R03409, EC 3.6.1.11, 3.6.1.40). Catalysed by exopolyphosphatase / guanosine-5'-triphosphate,3'-diphosphate pyrophosphatase: Tcr_1892.
* Guanosine 3',5'-bis(diphosphate) <=> GDP. Guanosine 3',5'-bis(diphosphate) + H2O <=> GDP + Diphosphate (R00336, EC 3.1.7.2). Catalysed by GTP diphosphokinase / guanosine-3',5'-bis(diphosphate) 3'-diphosphatase: Tcr_2144.
* GDP <=> GTP. GTP + Pyruvate <=> GDP + Phosphoenolpyruvate (R00430, EC 2.7.1.40). Catalysed by pyruvate kinase: Tcr_0247.
* GTP <=> 3',5'-Cyclic GMP. GTP <=> 3',5'-Cyclic GMP + Diphosphate (R00434, EC 4.6.1.1). Catalysed by adenylate cyclase: Tcr_1305.
* Xanthosine 5'-phosphate <=> Xanthosine. Xanthosine 5'-phosphate + H2O <=> Xanthosine + Orthophosphate (R02719, EC 3.1.3.5). Catalysed by 5'/3'-nucleotidase: Tcr_1257.
* Xanthosine <=> Xanthine. Xanthosine + Orthophosphate <=> Xanthine + alpha-D-Ribose 1-phosphate (R02297, EC 2.4.2.1). Catalysed by purine/pyrimidine-nucleoside phosphorylase: Tcr_1534.
* dGTP <=> dGMP. dGTP + H2O <=> dGMP + Diphosphate (R01855, EC 3.6.1.-). Catalysed by XTP/dITP diphosphohydrolase: Tcr_0850, Tcr_2054.
* dGTP <=> Deoxyguanosine. dGTP + H2O <=> Deoxyguanosine + Triphosphate (R01856, EC 3.1.5.1). Catalysed by dGTPase: Tcr_1079.
* Deoxyguanosine <=> dGMP. dGMP + H2O <=> Deoxyguanosine + Orthophosphate (R01968, EC 3.1.3.5). Catalysed by 5'/3'-nucleotidase: Tcr_1257.
* Dihydrofolate <=> Folate. Dihydrofolate + NAD+ <=> Folate + NADH + H+ (R02235, EC 1.5.1.3). Catalysed by dihydrofolate reductase: Tcr_0573.
* Folate <=> Tetrahydrofolate. Tetrahydrofolate + 2 NAD+ <=> Folate + 2 NADH + 2 H+ (R00937, EC 1.5.1.3). Catalysed by dihydrofolate reductase: Tcr_0573.
* Tetrahydrofolate <=> 10-Formyltetrahydrofolate. 10-Formyltetrahydrofolate + H2O <=> Formate + Tetrahydrofolate (R00944, EC 3.5.1.10). Catalysed by formyltetrahydrofolate deformylase: Tcr_1352, Tcr_2051.
* Folinic acid <=> 5,10-Methenyltetrahydrofolate. ATP + Folinic acid + H+ <=> ADP + Orthophosphate + 5,10-Methenyltetrahydrofolate (R02301, EC 6.3.3.2). Catalysed by 5-formyltetrahydrofolate cyclo-ligase: Tcr_1562.
* Tetrahydrofolate <=> 10-Formyltetrahydrofolate. L-Methionyl-tRNA + 10-Formyltetrahydrofolate <=> Tetrahydrofolate + N-Formylmethionyl-tRNA (R03940, EC 2.1.2.9). Catalysed by methionyl-tRNA formyltransferase: Tcr_0192.
* Tetrahydrofolate <=> 5,10-Methenyltetrahydrofolate. 5'-Phosphoribosylglycinamide + 5,10-Methenyltetrahydrofolate + H2O <=> 5'-Phosphoribosyl-N-formylglycinamide + Tetrahydrofolate (R04326, EC 2.1.2.2). Catalysed by phosphoribosylglycinamide formyltransferase 1: Tcr_1045.
* Folate <=> Tetrahydrofolate. Tetrahydrofolate + 2 NADP+ <=> Folate + 2 NADPH + 2 H+ (R00940, EC 1.5.1.3). Catalysed by dihydrofolate reductase: Tcr_0573.
* Dihydrofolate <=> Folate. Dihydrofolate + NADP+ <=> Folate + NADPH + H+ (R02236, EC 1.5.1.3). Catalysed by dihydrofolate reductase: Tcr_0573.
* Thiosulfate <=> Sulfite. Thiosulfate + Cyanide ion <=> Sulfite + Thiocyanate (R01931, EC 2.8.1.1). Catalysed by thiosulfate/3-mercaptopyruvate sulfurtransferase: Tcr_0965, Tcr_2047; thiosulfate sulfurtransferase: Tcr_0916.
* P1,P4-Bis(5'-adenosyl)tetraphosphate <=> ADP. P1,P4-Bis(5'-adenosyl)tetraphosphate + H2O <=> 2 ADP (R00125, EC 3.6.1.41). Catalysed by bis(5'-nucleosyl)-tetraphosphatase (symmetrical): Tcr_1658.
* AMP <=> Adenine. AMP + H2O <=> Adenine + D-Ribose 5-phosphate (R00182, EC 3.2.2.4). Catalysed by pyrimidine/purine-5'-nucleotide nucleosidase: Tcr_1882.
* Adenosine <=> Adenine. Adenosine + Orthophosphate <=> Adenine + alpha-D-Ribose 1-phosphate (R01561, EC 2.4.2.1). Catalysed by purine-nucleoside/S-methyl-5'-thioadenosine phosphorylase / adenosine deaminase: Tcr_1369; purine/pyrimidine-nucleoside phosphorylase: Tcr_1534.
* AMP <=> Adenine. AMP + Diphosphate <=> Adenine + 5-Phospho-alpha-D-ribose 1-diphosphate (R00190, EC 2.4.2.7). Catalysed by adenine phosphoribosyltransferase: Tcr_0108.
* ATP <=> 3',5'-Cyclic AMP. ATP <=> 3',5'-Cyclic AMP + Diphosphate (R00089, EC 4.6.1.1). Catalysed by adenylate cyclase: Tcr_1305.
* dATP <=> dADP. dATP + Pyruvate <=> dADP + Phosphoenolpyruvate (R01138, EC 2.7.1.40). Catalysed by pyruvate kinase: Tcr_0247.
* dADP <=> dAMP. ATP + dAMP <=> ADP + dADP (R01547, EC 2.7.4.3). Catalysed by adenylate kinase: Tcr_2058.
* dAMP <=> Deoxyadenosine. dAMP + H2O <=> Deoxyadenosine + Orthophosphate (R02088, EC 3.1.3.5). Catalysed by 5'/3'-nucleotidase: Tcr_1257.
* S-Sulfanylglutathione <=> Sulfite. S-Sulfanylglutathione + Oxygen + H2O <=> Glutathione + Sulfite (R08678, EC 1.13.11.18). Catalysed by sulfur dioxygenase: Tcr_0932.
* Cob(I)yrinate a,c diamide <=> Adenosyl cobyrinate a,c diamide. Cob(I)yrinate a,c diamide + ATP <=> Adenosyl cobyrinate a,c diamide + Triphosphate (R05220, EC 2.5.1.17). Catalysed by cob(I)alamin adenosyltransferase: Tcr_1380.
* 1-(5'-Phosphoribosyl)-5-amino-4-imidazolecarboxamide <=> 5-Amino-4-imidazolecarboxyamide. 1-(5'-Phosphoribosyl)-5-amino-4-imidazolecarboxamide + Diphosphate <=> 5-Amino-4-imidazolecarboxyamide + 5-Phospho-alpha-D-ribose 1-diphosphate (R04378, EC 2.4.2.7). Catalysed by adenine phosphoribosyltransferase: Tcr_0108.
* Dimethylallyl diphosphate <=> tRNA containing 6-isopentenyladenosine. Dimethylallyl diphosphate + tRNA adenine <=> Diphosphate + tRNA containing 6-isopentenyladenosine (R01122, EC 2.5.1.75). Catalysed by tRNA dimethylallyltransferase: Tcr_1085.
* D-Fructose <=> D-Fructose 6-phosphate. ATP + D-Fructose <=> ADP + D-Fructose 6-phosphate (R00760, EC 2.7.1.4). Catalysed by fructokinase: Tcr_0885, Tcr_1796.
* D-Fructose <=> D-Fructose 1-phosphate. ATP + D-Fructose <=> ADP + D-Fructose 1-phosphate (R00866, EC 2.7.1.3). Catalysed by ketohexokinase: Tcr_1488.
* D-Fructose 1-phosphate <=> Glycerone phosphate. D-Fructose 1-phosphate <=> Glycerone phosphate + D-Glyceraldehyde (R02568, EC 4.1.2.13). Catalysed by fructose-bisphosphate aldolase, class II: Tcr_0248.
* beta-D-Glucose <=> beta-D-Glucose 6-phosphate. ATP + beta-D-Glucose <=> ADP + beta-D-Glucose 6-phosphate (R01600, EC 2.7.1.2). Catalysed by glucokinase: Tcr_0507.
* CTP <=> CMP. CTP + H2O <=> CMP + Diphosphate (R00515, EC 3.6.1.-). Catalysed by nucleoside triphosphate pyrophosphatase: Tcr_1507.
* CMP <=> Cytosine. CMP + H2O <=> Cytosine + D-Ribose 5-phosphate (R00510, EC 3.2.2.10). Catalysed by pyrimidine/purine-5'-nucleotide nucleosidase: Tcr_1882.
* CMP <=> Cytidine. CMP + H2O <=> Cytidine + Orthophosphate (R00511, EC 3.1.3.5). Catalysed by 5'/3'-nucleotidase: Tcr_1257.
* Cytidine <=> Cytosine. Cytidine + Orthophosphate <=> Cytosine + alpha-D-Ribose 1-phosphate (R02296, EC 2.4.2.2). Catalysed by purine/pyrimidine-nucleoside phosphorylase: Tcr_1534.
* CDP <=> CMP. ATP + CMP <=> ADP + CDP (R00512, EC 2.7.4.25). Catalysed by CMP/dCMP kinase: Tcr_1197.
* dCTP <=> dUTP. dCTP + H2O <=> dUTP + Ammonia (R02325, EC 3.5.4.13). Catalysed by dCTP deaminase: Tcr_1043.
* dUDP <=> dUMP. ATP + dUMP <=> ADP + dUDP (R02098, EC 2.7.4.9). Catalysed by dTMP kinase: Tcr_0718.
